Model Exported from COBRA Toolbox (emilpaulitz/PCM): MetaCyc:dTDP-beta-L-rhamnose biosynthesis
Organism: an organism or community that the file does not name
4 reactions and 10 genes.

1. Phosphoglucomutase (PGM_h), EC 5.4.2.2
   beta-D-glucose 6-phosphate <=> Glucose 1-phosphate  (chloroplast)
   Genes: LOC122007892 or LOC122007905 or lcl_NC_055998.1_prot_XP_042413317.1_2969 or lcl_NC_055999.1_prot_XP_042418003.1_3064 or lcl_NC_056000.1_prot_XP_042419361.1_1701 or lcl_NC_056000.1_prot_XP_042419378.1_1705 or lcl_NC_056001.1_prot_XP_042426646.1_1618

2. alpha-D-glucose 1,6-phosphomutase (R08639), EC 5.4.2.2
   2 H+, proton + Glucose 1-phosphate <=> D-Glucose 6-phosphate  (chloroplast)
   Genes: LOC122007892 or LOC122007905 or lcl_NC_056000.1_prot_XP_042419361.1_1701 or lcl_NC_056000.1_prot_XP_042419378.1_1705 or lcl_NC_056001.1_prot_XP_042426646.1_1618

3. dTDP-4-dehydro-6-deoxy-alpha-D-glucose 3,5-epimerase; (R06514), EC 5.1.3.13
   dTDP-4-oxo-6-deoxy-D-glucose => dTDP-4-dehydro-beta-L-rhamnose  (chloroplast)
   Genes: Potri.001G112000 or Potri.003G120000 or Potri.018G008800
   Note: Evidence and GPR from Uniprot or BRENDA

4. dTDP-beta-L-rhamnose:NADP+ 4-oxidoreductase; (R02777), EC 1.1.1.133
   NADPH + H+, proton + dTDP-4-dehydro-beta-L-rhamnose => NADP+ + dTDP-L-rhamnose  (chloroplast)
   Genes: Potri.001G112000 or Potri.003G120000 or Potri.018G008800
   Note: Evidence and GPR from Uniprot or BRENDA